Pathway: Lysine biosynthesis - Mycobacterium tuberculosis CCDC5079
KEGG pathway mte00300
Organism: Mycobacterium tuberculosis CCDC5079 (Prokaryotes > Bacteria > Actinomycetota > Mycobacterium)
Projected from a reference pathway through KEGG orthologs, so not all of it need apply to this organism.
Class: Metabolism > Amino acid metabolism

Lysine biosynthesis, succinyl-DAP pathway, aspartate => lysine (module M00016, complete in this genome)
(1) L-Aspartate => 4-Phospho-L-aspartate. ATP + L-Aspartate <=> ADP + 4-Phospho-L-aspartate (R00480, EC 2.7.2.4). Catalysed by aspartate kinase: CCDC5079_3441.
(2) 4-Phospho-L-aspartate => L-Aspartate 4-semialdehyde. L-Aspartate 4-semialdehyde + Orthophosphate + NADP+ <=> 4-Phospho-L-aspartate + NADPH + H+ (R02291, EC 1.2.1.11). Catalysed by aspartate-semialdehyde dehydrogenase: CCDC5079_3440.
(3) L-Aspartate 4-semialdehyde => (2S,4S)-4-Hydroxy-2,3,4,5-tetrahydrodipicolinate. L-Aspartate 4-semialdehyde + Pyruvate <=> (2S,4S)-4-Hydroxy-2,3,4,5-tetrahydrodipicolinate + H2O (R10147, EC 4.3.3.7). Catalysed by 4-hydroxy-tetrahydrodipicolinate synthase: CCDC5079_2527.
(4) (2S,4S)-4-Hydroxy-2,3,4,5-tetrahydrodipicolinate => 2,3,4,5-Tetrahydrodipicolinate. 2,3,4,5-Tetrahydrodipicolinate + NAD+ + H2O <=> (2S,4S)-4-Hydroxy-2,3,4,5-tetrahydrodipicolinate + NADH + H+ (R04198, EC 1.17.1.8). Catalysed by 4-hydroxy-tetrahydrodipicolinate reductase: CCDC5079_2544. Alternatively: 2,3,4,5-Tetrahydrodipicolinate + NADP+ + H2O <=> (2S,4S)-4-Hydroxy-2,3,4,5-tetrahydrodipicolinate + NADPH + H+ (R04199, EC 1.17.1.8). Catalysed by 4-hydroxy-tetrahydrodipicolinate reductase: CCDC5079_2544.
(5) 2,3,4,5-Tetrahydrodipicolinate => N-Succinyl-2-L-amino-6-oxoheptanedioate. Succinyl-CoA + 2,3,4,5-Tetrahydrodipicolinate + H2O <=> CoA + N-Succinyl-2-L-amino-6-oxoheptanedioate (R04365, EC 2.3.1.117). Catalysed by 2,3,4,5-tetrahydropyridine-2,6-dicarboxylate N-succinyltransferase: CCDC5079_1110.
(6) N-Succinyl-2-L-amino-6-oxoheptanedioate <=> N-Succinyl-LL-2,6-diaminoheptanedioate. N-Succinyl-LL-2,6-diaminoheptanedioate + 2-Oxoglutarate <=> N-Succinyl-2-L-amino-6-oxoheptanedioate + L-Glutamate (R04475, EC 2.6.1.17). Catalysed by acetylornithine/N-succinyldiaminopimelate aminotransferase: CCDC5079_1534; N-succinyldiaminopimelate aminotransferase: CCDC5079_0793.
(7) N-Succinyl-LL-2,6-diaminoheptanedioate => LL-2,6-Diaminoheptanedioate. N-Succinyl-LL-2,6-diaminoheptanedioate + H2O <=> Succinate + LL-2,6-Diaminoheptanedioate (R02734, EC 3.5.1.18). Catalysed by succinyl-diaminopimelate desuccinylase: CCDC5079_1111.
(8) LL-2,6-Diaminoheptanedioate <=> meso-2,6-Diaminoheptanedioate (R02735, EC 5.1.1.7). Catalysed by diaminopimelate epimerase: CCDC5079_2502.
(9) meso-2,6-Diaminoheptanedioate => L-Lysine. meso-2,6-Diaminoheptanedioate <=> L-Lysine + CO2 (R00451, EC 4.1.1.20). Catalysed by diaminopimelate decarboxylase: CCDC5079_1196.

Further reactions
  meso-2,6-Diaminoheptanedioate => UDP-N-acetylmuramoyl-L-alanyl-gamma-D-glutamyl-meso-2,6-diaminopimelate. ATP + UDP-N-acetylmuramoyl-L-alanyl-D-glutamate + meso-2,6-Diaminoheptanedioate <=> ADP + Orthophosphate + UDP-N-acetylmuramoyl-L-alanyl-gamma-D-glutamyl-meso-2,6-diaminopimelate (R02788, EC 6.3.2.13). Catalysed by UDP-N-acetylmuramoyl-L-alanyl-D-glutamate--2,6-diaminopimelate ligase: CCDC5079_1996.
  UDP-N-acetylmuramoyl-L-alanyl-gamma-D-glutamyl-meso-2,6-diaminopimelate => UDP-N-acetylmuramoyl-L-alanyl-D-glutamyl-6-carboxy-L-lysyl-D-alanyl-D-alanine. ATP + UDP-N-acetylmuramoyl-L-alanyl-gamma-D-glutamyl-meso-2,6-diaminopimelate + D-Alanyl-D-alanine <=> ADP + Orthophosphate + UDP-N-acetylmuramoyl-L-alanyl-D-glutamyl-6-carboxy-L-lysyl-D-alanyl-D-alanine (R04617, EC 6.3.2.10). Catalysed by UDP-N-acetylmuramoyl-tripeptide--D-alanyl-D-alanine ligase: CCDC5079_1994.
  L-Homoserine <=> L-Aspartate 4-semialdehyde. L-Homoserine + NAD+ <=> L-Aspartate 4-semialdehyde + NADH + H+ (R01773, EC 1.1.1.3). Catalysed by homoserine dehydrogenase: CCDC5079_1197.
  L-Homoserine <=> L-Aspartate 4-semialdehyde. L-Homoserine + NADP+ <=> L-Aspartate 4-semialdehyde + NADPH + H+ (R01775, EC 1.1.1.3). Catalysed by homoserine dehydrogenase: CCDC5079_1197.

Modules complete in this genome
  Lysine biosynthesis, succinyl-DAP pathway, aspartate => lysine (M00016)
